AGORA2 Helicobacter pylori Puno120: Reactions with no subsystem
Organism: Helicobacter pylori Puno120
1 reaction.

1. bio1
   0.0030965 10-Formyltetrahydrofolate + 0.0030965 2-Demethylmenaquinone 8 + 0.0030965 5-Methyltetrahydrofolate + 0.0030965 acyl carrier protein + 0.025011 Peptidoglycan polymer (n subunits) + 0.0030965 Adenosylcobalamin + 0.42793 L-alanine + 0.0030965 S-Adenosyl-L-methionine + 0.2467 L-arginine + 0.20083 L-asparagine + 0.20083 L-aspartate + 40.1102 ATP + 0.0030965 calcium(2+) + 0.0030965 Chloride + 0.010648 cardiolipin (tetraoctadecanoyl, n-C18:0) + 0.010648 cardiolipin (14-methyl-hexadecanoyl, anteiso-C17) + 0.010648 cardiolipin (15-methyl-hexadecanoyl, iso-C17) + 0.0030965 Coenzyme A + 0.0030965 Co2+ + 0.025011 core oligosaccharide lipid A + 0.084104 CTP + 0.0030965 Cu2+ + 0.076147 L-cysteine + 0.019579 dATP + 0.012465 dCTP + 0.012465 dGTP + DNA replication + 0.02504 dTDP-L-rhamnose + 0.019579 dTTP + 0.0030965 Flavin adenine dinucleotide oxidized + 0.0030965 Fe2+ + 0.0030965 Fe3+ + 0.21909 L-glutamine + 0.21909 L-glutamate + 0.50987 Glycine + 0.0030965 Reduced glutathione + 0.13541 GTP + 35.5403 Water + 0.079264 L-histidine + 0.2418 L-isoleucine + 0.0030965 potassium + 0.02504 KDO(2)-lipid IV(A) with laurate + 0.37539 L-leucine + 0.28544 L-lysine + 0.1278 L-methionine + 0.0030965 magnesium + 0.0030965 Mn2+ + 0.0030965 Menaquinone 8 + 0.0030965 Nicotinamide adenine dinucleotide + 0.0030965 Nicotinamide adenine dinucleotide phosphate + 0.010648 phosphatidylethanolamine (dioctadecanoyl, n-C18:0) + 0.010648 Phosphatidylethanolamine (14-methyl-hexadecanoyl, anteiso-C17) + 0.010648 Phosphatidylethanolamine (15-methyl-hexadecanoyl, iso-C17) + 0.010648 Phosphatidylglycerol (dioctadecanoyl, n-C18:0) + 0.010648 Phosphatidylglycerol (14-methyl-hexadecanoyl, anteiso-C17) + 0.010648 Phosphatidylglycerol (15-methyl-hexadecanoyl, iso-C17) + 0.15452 L-phenylalanine + 0.0030965 Protoheme + 0.18435 L-proline + Protein biosynthesis + 0.0030965 Putrescine + 0.0030965 Pyridoxal 5-phosphate + 0.0030965 Ubiquinone-8 + 0.0030965 Riboflavin + RNA transcription + 0.17946 L-serine + 0.0030965 Siroheme + 0.0030965 sulfate + 0.0030965 Spermidine + 0.0030965 5,6,7,8-Tetrahydrofolate + 0.0030965 Thiamine diphosphate + 0.21107 L-threonine + 0.047202 L-tryptophan + 0.12068 L-tyrosine + 0.025011 Undecaprenyl diphosphate + 0.090832 UTP + 0.35223 L-valine + 0.0030965 Zinc → 0.025011 Peptidoglycan polymer (n-1 subunits) + 40 ADP + 0.0030965 apoprotein + Produced biomass + 0.0030965 Cobinamide + 0.0030965 5,6-Dimethylbenzimidazole + 40 proton + 39.9969 hydrogenphosphate + 0.48461 Diphosphate  (cytoplasm)